Histidine metabolism in Fusobacterium vincentii ChDC F8
Subsystem of 1307427.5 (emmamglass/PATHGENN), a genome-scale metabolic model of Fusobacterium vincentii ChDC F8. It holds 6 reactions and 7 genes.
The model file names no subsystems; reactions are grouped by the subsystem or pathway that their identifiers have in BiGG, VMH, KEGG or MetaCyc, so a group may be only a fragment of its pathway.
Gene identifiers with a prefix, such as fnt:HMPREF0405_01116, appear to be sequence matches in KEGG and can belong to other species.

- Formamide + L-Glutamate -> N-Formimino-L-glutamate + H2O in the cytosol. N-Formimino-L-glutamate formiminohydrolase (EC 3.5.3.8), encoded by fnt:HMPREF0405_01116.
- 5-Formiminotetrahydrofolate + L-Glutamate <-> Tetrahydrofolate + N-Formimino-L-glutamate in the cytosol. 5-Formiminotetrahydrofolate:L-glutamate N-formiminotransferase (EC 2.1.2.5), encoded by acf:AciM339_1462 or fnc:HMPREF0946_00225.
- 4-Imidazolone-5-propanoate <-> Urocanate + H2O in the cytosol. 4,5-Dihydro-4-oxo-5-imidazolepropanoate hydro-lyase (EC 4.2.1.49), encoded by fnc:HMPREF0946_00275.
- H2O + 4-Imidazolone-5-propanoate -> N-Formimino-L-glutamate in the cytosol. 4-imidazolone-5-propanoate amidohydrolase (EC 3.5.2.7), encoded by fnc:HMPREF0946_00224.
- Imidazole acetaldehyde + H2O + NAD <-> 4-Imidazoleacetate + NADH + 2 H+ in the cytosol. Imidazole acetaldehyde:NAD+ oxidoreductase (EC 1.2.1.3), encoded by fnt:HMPREF0405_01251.
- L-Histidine -> Urocanate + NH3 in the cytosol. L-Histidine Ammonia-Lyase (Urocanate-Forming) (EC 4.3.1.3), encoded by fnc:HMPREF0946_00274.